SRR9205866.asm1 (Gibbons-Lab/2021_microbiome_course_data): Inositol phosphate metabolism
Organism: an organism or community that the file does not name
3 reactions and 3 genes.
The model file names no subsystems; reactions are grouped by the subsystem or pathway that their identifiers have in BiGG, VMH, KEGG or MetaCyc, so a group may be only a fragment of its pathway.

1. Myo Inositol 1 phosphate synthase, EC 5.5.1.4
   D-Glucose 6-phosphate => 1D-myo-Inositol 1-phosphate  (cytosol)
   Genes: k141_114_225

2. 1D-myo-inositol-3-phosphate lyase (isomerizing), EC 5.5.1.4
   D-Glucose 6-phosphate <=> 1D-myo-Inositol 3-phosphate  (cytosol)
   Genes: k141_114_225

3. 1D-myo-Inositol 3-phosphate phosphohydrolase, EC 3.1.3.25
   H2O + 1D-myo-Inositol 3-phosphate => Myo-Inositol + Phosphate  (cytosol)
   Genes: k141_32_36 or k141_63_76